Carbon fixation in photosynthetic organisms in Lactiplantibacillus plantarum
Subsystem of Lactobacillus plantarum strain DF (Tjmoutinho/Lactobacillus), a genome-scale metabolic model of Lactiplantibacillus plantarum. It holds 4 reactions and 6 genes.
The model file names no subsystems; reactions are grouped by the subsystem or pathway that their identifiers have in BiGG, VMH, KEGG or MetaCyc, so a group may be only a fragment of its pathway.

reaction | equation | compartment | EC | gene rule | PMID
rxn01334_c: Sedoheptulose 1,7-bisphosphate D-glyceraldehyde-3-phosphate-lyase | Sedoheptulose 1,7-bisphosphate <-> Glycerone-phosphate + D-Erythrose4-phosphate | cytosol | 4.1.2.-, 4.1.2.13 | 1590_._288_._peg_._784 | -
rxn00785_c: D-Fructose 6-phosphate:D-glyceraldehyde-3-phosphate glycolaldehyde transferase | D-fructose-6-phosphate + Glyceraldehyde3-phosphate <-> D-Xylulose5-phosphate + D-Erythrose4-phosphate | cytosol | 2.2.1.1 | 1590_._288_._peg_._118 or 1590_._288_._peg_._1235 | -
rxn01345_c: Sedoheptulose 1,7-bisphosphate 1-phosphohydrolase | H2O + Sedoheptulose 1,7-bisphosphate -> Phosphate + Sedoheptulose7-phosphate | cytosol | 3.1.3.11, 3.1.3.37 | 1590_._288_._peg_._2041 | -
rxn00548_c: D-fructose-6-phosphate D-erythrose-4-phosphate-lyase (adding phosphate; acetyl-phosphate-forming) | Phosphate + D-fructose-6-phosphate -> H2O + Acetylphosphate + D-Erythrose4-phosphate | cytosol | 4.1.2.22 | 1590_._288_._peg_._1223 or 1590_._288_._peg_._1968 | -

Genes: 1590_._288_._peg_._784, 1590_._288_._peg_._2041, 1590_._288_._peg_._1223, 1590_._288_._peg_._1968, 1590_._288_._peg_._118, 1590_._288_._peg_._1235